One subsystem of AGORA2 Pediococcus acidilactici MA18 5M, a genome-scale metabolic model of Pediococcus acidilactici MA18 5M, version 2.01: 4 reactions and 2 genes.
Reactions are grouped by the subsystem they have in other AGORA2 strains.

1. Chloramphenicol Microbiota nitroreduction
   Chloramphenicol + H+ + NADPH <=> H2O + NADP+ + Nitrosochloramphenicol  (cytoplasm)
   Genes: 1080365.4.1125.peg

2. Clonazepam Microbiota nitroreduction
   Clonazepam + 3 H+ + 3 NADPH <=> 7-Aminoclonazepam + 2 H2O + 3 NADP+  (cytoplasm)
   Genes: 1080365.4.1125.peg

3. Cytosine Deaminase (5-Fluorocytosine)
   5-Fluorocytosine + H2O + H+ => 5-Fluorouracil + Ammonium  (cytoplasm)
   Genes: 1080365.4.237.peg

4. Nitrazepam Microbiota nitroreduction
   3 H+ + 3 NADPH + Nitrazepam, Benzalin, Neozepam <=> 7-Amino Nitrozepam + 2 H2O + 3 NADP+  (cytoplasm)
   Genes: 1080365.4.1125.peg

Subsystem: Drug metabolism